A KEGG organism pathway
Organism: Thauera sinica (Prokaryotes > Bacteria > Betaproteobacteria > Thauera)
Genes are placed on KEGG's reference pathway by orthology. The organism may not use every step.

Reaction sequence 1:
Step 1: Acetyl-[acyl-carrier protein] + Malonyl-[acyl-carrier protein] => Acetoacetyl-[acp]. Acetyl-[acyl-carrier protein] + Malonyl-[acyl-carrier protein] <=> Acetoacetyl-[acp] + CO2 + Acyl-carrier protein (R04355, EC 2.3.1.179). Catalysed by 3-oxoacyl-[acyl-carrier-protein] synthase II: fabF (CCZ27_07225).
Step 2: Acetoacetyl-[acp] => (3R)-3-Hydroxybutanoyl-[acyl-carrier protein]. (3R)-3-Hydroxybutanoyl-[acyl-carrier protein] + NADP+ <=> Acetoacetyl-[acp] + NADPH + H+ (R04533, EC 1.1.1.100). Catalysed by 3-oxoacyl-[acyl-carrier protein] reductase: fabG (CCZ27_07215), CCZ27_08885, CCZ27_20575.
Step 3: (3R)-3-Hydroxybutanoyl-[acyl-carrier protein] => But-2-enoyl-[acyl-carrier protein]. (3R)-3-Hydroxybutanoyl-[acyl-carrier protein] <=> But-2-enoyl-[acyl-carrier protein] + H2O (R04428, EC 4.2.1.59). Catalysed by 3-hydroxyacyl-[acyl-carrier-protein] dehydratase: fabZ (CCZ27_08585).
Step 4: But-2-enoyl-[acyl-carrier protein] => Butyryl-[acp]. Butyryl-[acp] + NAD+ <=> But-2-enoyl-[acyl-carrier protein] + NADH + H+ (R04429, EC 1.3.1.9). Catalysed by enoyl-[acyl-carrier protein] reductase I: CCZ27_06045, CCZ27_11005. Alternatively: Butyryl-[acp] + NADP+ <=> But-2-enoyl-[acyl-carrier protein] + NADPH + H+ (R04430, EC 1.3.1.10). Catalysed by enoyl-[acyl-carrier protein] reductase I: CCZ27_06045, CCZ27_11005.
Step 5: Butyryl-[acp] + Malonyl-[acyl-carrier protein] => 3-Oxohexanoyl-[acp]. Butyryl-[acp] + Malonyl-[acyl-carrier protein] <=> 3-Oxohexanoyl-[acp] + CO2 + Acyl-carrier protein (R04952, EC 2.3.1.179). Catalysed by 3-oxoacyl-[acyl-carrier-protein] synthase II: fabF.
Step 6: 3-Oxohexanoyl-[acp] => (3R)-3-Hydroxyhexanoyl-[acyl-carrier protein]. (3R)-3-Hydroxyhexanoyl-[acyl-carrier protein] + NADP+ <=> 3-Oxohexanoyl-[acp] + NADPH + H+ (R04953, EC 1.1.1.100). Catalysed by 3-oxoacyl-[acyl-carrier protein] reductase: fabG, CCZ27_08885, CCZ27_20575.
Step 7: (3R)-3-Hydroxyhexanoyl-[acyl-carrier protein] => trans-Hex-2-enoyl-[acp]. (3R)-3-Hydroxyhexanoyl-[acyl-carrier protein] <=> trans-Hex-2-enoyl-[acp] + H2O (R04954, EC 4.2.1.59). Catalysed by 3-hydroxyacyl-[acyl-carrier-protein] dehydratase: fabZ.
Step 8: trans-Hex-2-enoyl-[acp] => Hexanoyl-[acp]. Hexanoyl-[acp] + NAD+ <=> trans-Hex-2-enoyl-[acp] + NADH + H+ (R04955, EC 1.3.1.9). Catalysed by enoyl-[acyl-carrier protein] reductase I: CCZ27_06045, CCZ27_11005. Alternatively: Hexanoyl-[acp] + NADP+ <=> trans-Hex-2-enoyl-[acp] + NADPH + H+ (R04956, EC 1.3.1.10). Catalysed by enoyl-[acyl-carrier protein] reductase I: CCZ27_06045, CCZ27_11005.
Step 9: Hexanoyl-[acp] + Malonyl-[acyl-carrier protein] => 3-Oxooctanoyl-[acp]. Hexanoyl-[acp] + Malonyl-[acyl-carrier protein] <=> 3-Oxooctanoyl-[acp] + CO2 + Acyl-carrier protein (R04957, EC 2.3.1.179). Catalysed by 3-oxoacyl-[acyl-carrier-protein] synthase II: fabF.
Step 10: 3-Oxooctanoyl-[acp] => (3R)-3-Hydroxyoctanoyl-[acyl-carrier protein]. (3R)-3-Hydroxyoctanoyl-[acyl-carrier protein] + NADP+ <=> 3-Oxooctanoyl-[acp] + NADPH + H+ (R04536, EC 1.1.1.100). Catalysed by 3-oxoacyl-[acyl-carrier protein] reductase: fabG, CCZ27_08885, CCZ27_20575.
Step 11: (3R)-3-Hydroxyoctanoyl-[acyl-carrier protein] => trans-Oct-2-enoyl-[acp]. (3R)-3-Hydroxyoctanoyl-[acyl-carrier protein] <=> trans-Oct-2-enoyl-[acp] + H2O (R04537, EC 4.2.1.59). Catalysed by 3-hydroxyacyl-[acyl-carrier-protein] dehydratase: fabZ.
Step 12: trans-Oct-2-enoyl-[acp] => Octanoyl-[acp]. Octanoyl-[acp] + NAD+ <=> trans-Oct-2-enoyl-[acp] + NADH + H+ (R04958, EC 1.3.1.9). Catalysed by enoyl-[acyl-carrier protein] reductase I: CCZ27_06045, CCZ27_11005. Alternatively: Octanoyl-[acp] + NADP+ <=> trans-Oct-2-enoyl-[acp] + NADPH + H+ (R04959, EC 1.3.1.10). Catalysed by enoyl-[acyl-carrier protein] reductase I: CCZ27_06045, CCZ27_11005.
Step 13: Octanoyl-[acp] + Malonyl-[acyl-carrier protein] => 3-Oxodecanoyl-[acp]. Octanoyl-[acp] + Malonyl-[acyl-carrier protein] <=> 3-Oxodecanoyl-[acp] + CO2 + Acyl-carrier protein (R04960, EC 2.3.1.179). Catalysed by 3-oxoacyl-[acyl-carrier-protein] synthase II: fabF.
Step 14: 3-Oxodecanoyl-[acp] => (3R)-3-Hydroxydecanoyl-[acyl-carrier protein]. (3R)-3-Hydroxydecanoyl-[acyl-carrier protein] + NADP+ <=> 3-Oxodecanoyl-[acp] + NADPH (R04534, EC 1.1.1.100). Catalysed by 3-oxoacyl-[acyl-carrier protein] reductase: fabG, CCZ27_08885, CCZ27_20575.
Step 15: (3R)-3-Hydroxydecanoyl-[acyl-carrier protein] => trans-Dec-2-enoyl-[acp]. (3R)-3-Hydroxydecanoyl-[acyl-carrier protein] <=> trans-Dec-2-enoyl-[acp] + H2O (R04535, EC 4.2.1.59). Catalysed by 3-hydroxyacyl-[acyl-carrier-protein] dehydratase: fabZ.
Step 16: trans-Dec-2-enoyl-[acp] => Decanoyl-[acp]. Decanoyl-[acp] + NAD+ <=> trans-Dec-2-enoyl-[acp] + NADH + H+ (R04961, EC 1.3.1.9). Catalysed by enoyl-[acyl-carrier protein] reductase I: CCZ27_06045, CCZ27_11005. Alternatively: Decanoyl-[acp] + NADP+ <=> trans-Dec-2-enoyl-[acp] + NADPH + H+ (R04962, EC 1.3.1.10). Catalysed by enoyl-[acyl-carrier protein] reductase I: CCZ27_06045, CCZ27_11005.
Step 17: Decanoyl-[acp] + Malonyl-[acyl-carrier protein] => 3-Oxododecanoyl-[acp]. Decanoyl-[acp] + Malonyl-[acyl-carrier protein] <=> 3-Oxododecanoyl-[acp] + CO2 + Acyl-carrier protein (R04963, EC 2.3.1.179). Catalysed by 3-oxoacyl-[acyl-carrier-protein] synthase II: fabF.
Step 18: 3-Oxododecanoyl-[acp] => (3R)-3-Hydroxydodecanoyl-[acyl-carrier protein]. (3R)-3-Hydroxydodecanoyl-[acyl-carrier protein] + NADP+ <=> 3-Oxododecanoyl-[acp] + NADPH + H+ (R04964, EC 1.1.1.100). Catalysed by 3-oxoacyl-[acyl-carrier protein] reductase: fabG, CCZ27_08885, CCZ27_20575.
Step 19: (3R)-3-Hydroxydodecanoyl-[acyl-carrier protein] => trans-Dodec-2-enoyl-[acp]. (3R)-3-Hydroxydodecanoyl-[acyl-carrier protein] <=> trans-Dodec-2-enoyl-[acp] + H2O (R04965, EC 4.2.1.59). Catalysed by 3-hydroxyacyl-[acyl-carrier-protein] dehydratase: fabZ.
Step 20: trans-Dodec-2-enoyl-[acp] => Dodecanoyl-[acyl-carrier protein]. Dodecanoyl-[acyl-carrier protein] + NAD+ <=> trans-Dodec-2-enoyl-[acp] + NADH + H+ (R04724, EC 1.3.1.9). Catalysed by enoyl-[acyl-carrier protein] reductase I: CCZ27_06045, CCZ27_11005. Alternatively: Dodecanoyl-[acyl-carrier protein] + NADP+ <=> trans-Dodec-2-enoyl-[acp] + NADPH + H+ (R04725, EC 1.3.1.10). Catalysed by enoyl-[acyl-carrier protein] reductase I: CCZ27_06045, CCZ27_11005.
Step 21: Dodecanoyl-[acyl-carrier protein] + Malonyl-[acyl-carrier protein] => 3-Oxotetradecanoyl-[acp]. Dodecanoyl-[acyl-carrier protein] + Malonyl-[acyl-carrier protein] <=> 3-Oxotetradecanoyl-[acp] + CO2 + Acyl-carrier protein (R04726, EC 2.3.1.179). Catalysed by 3-oxoacyl-[acyl-carrier-protein] synthase II: fabF.
Step 22: 3-Oxotetradecanoyl-[acp] => (3R)-3-Hydroxytetradecanoyl-[acyl-carrier protein]. (3R)-3-Hydroxytetradecanoyl-[acyl-carrier protein] + NADP+ <=> 3-Oxotetradecanoyl-[acp] + NADPH + H+ (R04566, EC 1.1.1.100). Catalysed by 3-oxoacyl-[acyl-carrier protein] reductase: fabG, CCZ27_08885, CCZ27_20575.
Step 23: (3R)-3-Hydroxytetradecanoyl-[acyl-carrier protein] => trans-Tetradec-2-enoyl-[acp]. (3R)-3-Hydroxytetradecanoyl-[acyl-carrier protein] <=> trans-Tetradec-2-enoyl-[acp] + H2O (R04568, EC 4.2.1.59). Catalysed by 3-hydroxyacyl-[acyl-carrier-protein] dehydratase: fabZ.
Step 24: trans-Tetradec-2-enoyl-[acp] => Tetradecanoyl-[acp]. Tetradecanoyl-[acp] + NAD+ <=> trans-Tetradec-2-enoyl-[acp] + NADH + H+ (R04966, EC 1.3.1.9). Catalysed by enoyl-[acyl-carrier protein] reductase I: CCZ27_06045, CCZ27_11005. Alternatively: Tetradecanoyl-[acp] + NADP+ <=> trans-Tetradec-2-enoyl-[acp] + NADPH + H+ (R04967, EC 1.3.1.10). Catalysed by enoyl-[acyl-carrier protein] reductase I: CCZ27_06045, CCZ27_11005.
Step 25: Tetradecanoyl-[acp] + Malonyl-[acyl-carrier protein] => 3-Oxohexadecanoyl-[acp]. Tetradecanoyl-[acp] + Malonyl-[acyl-carrier protein] <=> 3-Oxohexadecanoyl-[acp] + CO2 + Acyl-carrier protein (R04968, EC 2.3.1.179). Catalysed by 3-oxoacyl-[acyl-carrier-protein] synthase II: fabF.
Step 26: 3-Oxohexadecanoyl-[acp] => (3R)-3-Hydroxypalmitoyl-[acyl-carrier protein]. (3R)-3-Hydroxypalmitoyl-[acyl-carrier protein] + NADP+ <=> 3-Oxohexadecanoyl-[acp] + NADPH + H+ (R04543, EC 1.1.1.100). Catalysed by 3-oxoacyl-[acyl-carrier protein] reductase: fabG, CCZ27_08885, CCZ27_20575.
Step 27: (3R)-3-Hydroxypalmitoyl-[acyl-carrier protein] => trans-Hexadec-2-enoyl-[acp]. (3R)-3-Hydroxypalmitoyl-[acyl-carrier protein] <=> trans-Hexadec-2-enoyl-[acp] + H2O (R04544, EC 4.2.1.59). Catalysed by 3-hydroxyacyl-[acyl-carrier-protein] dehydratase: fabZ.
Step 28: trans-Hexadec-2-enoyl-[acp] => Hexadecanoyl-[acp]. Hexadecanoyl-[acp] + NAD+ <=> trans-Hexadec-2-enoyl-[acp] + NADH + H+ (R04969, EC 1.3.1.9). Catalysed by enoyl-[acyl-carrier protein] reductase I: CCZ27_06045, CCZ27_11005. Alternatively: Hexadecanoyl-[acp] + NADP+ <=> trans-Hexadec-2-enoyl-[acp] + NADPH + H+ (R04970, EC 1.3.1.10). Catalysed by enoyl-[acyl-carrier protein] reductase I: CCZ27_06045, CCZ27_11005.

Reaction sequence 2:
Step 1: Palmitoyl-CoA => trans-Hexadec-2-enoyl-CoA. Palmitoyl-CoA + FAD <=> trans-Hexadec-2-enoyl-CoA + FADH2 (R01279, EC 1.3.8.7, 1.3.8.8). Catalysed by acyl-CoA dehydrogenase: CCZ27_08845, CCZ27_08880; long-chain-acyl-CoA dehydrogenase: CCZ27_08835.
Step 2: trans-Hexadec-2-enoyl-CoA <=> (S)-3-Hydroxyhexadecanoyl-CoA. (S)-3-Hydroxyhexadecanoyl-CoA <=> trans-Hexadec-2-enoyl-CoA + H2O (R04738, EC 4.2.1.17). Catalysed by enoyl-CoA hydratase: CCZ27_00695.
Step 3: (S)-3-Hydroxyhexadecanoyl-CoA <=> 3-Oxopalmitoyl-CoA. (S)-3-Hydroxyhexadecanoyl-CoA + NAD+ <=> 3-Oxopalmitoyl-CoA + NADH + H+ (R04737, EC 1.1.1.35). Catalysed by 3-hydroxyacyl-CoA dehydrogenase: CCZ27_15685, CCZ27_16220.
Step 4: 3-Oxopalmitoyl-CoA <=> Tetradecanoyl-CoA + Acetyl-CoA. Tetradecanoyl-CoA + Acetyl-CoA <=> CoA + 3-Oxopalmitoyl-CoA (R03991, EC 2.3.1.16). Catalysed by acetyl-CoA acyltransferase: CCZ27_16215.
Step 5: Tetradecanoyl-CoA => trans-Tetradec-2-enoyl-CoA. Tetradecanoyl-CoA + FAD <=> trans-Tetradec-2-enoyl-CoA + FADH2 (R03990, EC 1.3.8.7, 1.3.8.8). Catalysed by acyl-CoA dehydrogenase: CCZ27_08845, CCZ27_08880; long-chain-acyl-CoA dehydrogenase: CCZ27_08835.
Step 6: trans-Tetradec-2-enoyl-CoA <=> (S)-3-Hydroxytetradecanoyl-CoA. (S)-3-Hydroxytetradecanoyl-CoA <=> trans-Tetradec-2-enoyl-CoA + H2O (R04740, EC 4.2.1.17). Catalysed by enoyl-CoA hydratase: CCZ27_00695.
Step 7: (S)-3-Hydroxytetradecanoyl-CoA <=> 3-Oxotetradecanoyl-CoA. (S)-3-Hydroxytetradecanoyl-CoA + NAD+ <=> 3-Oxotetradecanoyl-CoA + NADH (R04739, EC 1.1.1.35). Catalysed by 3-hydroxyacyl-CoA dehydrogenase: CCZ27_15685, CCZ27_16220.
Step 8: 3-Oxotetradecanoyl-CoA <=> Lauroyl-CoA + Acetyl-CoA. Lauroyl-CoA + Acetyl-CoA <=> CoA + 3-Oxotetradecanoyl-CoA (R03858, EC 2.3.1.16). Catalysed by acetyl-CoA acyltransferase: CCZ27_16215.
Step 9: Lauroyl-CoA => 2-trans-Dodecenoyl-CoA. Lauroyl-CoA + FAD <=> 2-trans-Dodecenoyl-CoA + FADH2 (R03857, EC 1.3.8.7, 1.3.8.8). Catalysed by acyl-CoA dehydrogenase: CCZ27_08845, CCZ27_08880; long-chain-acyl-CoA dehydrogenase: CCZ27_08835.
Step 10: 2-trans-Dodecenoyl-CoA <=> (S)-3-Hydroxydodecanoyl-CoA. (S)-3-Hydroxydodecanoyl-CoA <=> 2-trans-Dodecenoyl-CoA + H2O (R04170, EC 4.2.1.17). Catalysed by enoyl-CoA hydratase: CCZ27_00695.
Step 11: (S)-3-Hydroxydodecanoyl-CoA <=> 3-Oxododecanoyl-CoA. (S)-3-Hydroxydodecanoyl-CoA + NAD+ <=> 3-Oxododecanoyl-CoA + NADH + H+ (R04741, EC 1.1.1.35). Catalysed by 3-hydroxyacyl-CoA dehydrogenase: CCZ27_15685, CCZ27_16220.
Step 12: 3-Oxododecanoyl-CoA <=> Decanoyl-CoA + Acetyl-CoA. Decanoyl-CoA + Acetyl-CoA <=> CoA + 3-Oxododecanoyl-CoA (R04742, EC 2.3.1.16). Catalysed by acetyl-CoA acyltransferase: CCZ27_16215.
Step 13: Decanoyl-CoA => trans-Dec-2-enoyl-CoA. Decanoyl-CoA + FAD <=> trans-Dec-2-enoyl-CoA + FADH2 (R04754, EC 1.3.8.7, 1.3.8.8). Catalysed by acyl-CoA dehydrogenase: CCZ27_08845, CCZ27_08880; long-chain-acyl-CoA dehydrogenase: CCZ27_08835.
Step 14: trans-Dec-2-enoyl-CoA <=> (S)-Hydroxydecanoyl-CoA. (S)-Hydroxydecanoyl-CoA <=> trans-Dec-2-enoyl-CoA + H2O (R04744, EC 4.2.1.17). Catalysed by enoyl-CoA hydratase: CCZ27_00695.
Step 15: (S)-Hydroxydecanoyl-CoA <=> 3-Oxodecanoyl-CoA. (S)-Hydroxydecanoyl-CoA + NAD+ <=> 3-Oxodecanoyl-CoA + NADH + H+ (R04743, EC 1.1.1.35). Catalysed by 3-hydroxyacyl-CoA dehydrogenase: CCZ27_15685, CCZ27_16220.
Step 16: 3-Oxodecanoyl-CoA <=> Octanoyl-CoA + Acetyl-CoA. Octanoyl-CoA + Acetyl-CoA <=> CoA + 3-Oxodecanoyl-CoA (R03778, EC 2.3.1.16). Catalysed by acetyl-CoA acyltransferase: CCZ27_16215.
Step 17: Octanoyl-CoA => trans-Oct-2-enoyl-CoA. Octanoyl-CoA + FAD <=> trans-Oct-2-enoyl-CoA + FADH2 (R03777, EC 1.3.8.7, 1.3.8.8). Catalysed by acyl-CoA dehydrogenase: CCZ27_08845, CCZ27_08880; long-chain-acyl-CoA dehydrogenase: CCZ27_08835.
Step 18: trans-Oct-2-enoyl-CoA <=> (S)-3-Hydroxyoctanoyl-CoA. (S)-3-Hydroxyoctanoyl-CoA <=> trans-Oct-2-enoyl-CoA + H2O (R04746, EC 4.2.1.17). Catalysed by enoyl-CoA hydratase: CCZ27_00695.
Step 19: (S)-3-Hydroxyoctanoyl-CoA <=> 3-Oxooctanoyl-CoA. (S)-3-Hydroxyoctanoyl-CoA + NAD+ <=> 3-Oxooctanoyl-CoA + NADH + H+ (R04745, EC 1.1.1.35). Catalysed by 3-hydroxyacyl-CoA dehydrogenase: CCZ27_15685, CCZ27_16220.
Step 20: 3-Oxooctanoyl-CoA <=> Hexanoyl-CoA + Acetyl-CoA. Hexanoyl-CoA + Acetyl-CoA <=> CoA + 3-Oxooctanoyl-CoA (R04747, EC 2.3.1.16). Catalysed by acetyl-CoA acyltransferase: CCZ27_16215.
Step 21: Hexanoyl-CoA => trans-Hex-2-enoyl-CoA. Hexanoyl-CoA + FAD <=> trans-Hex-2-enoyl-CoA + FADH2 (R04751, EC 1.3.8.1, 1.3.8.7, 1.3.8.8). Catalysed by butyryl-CoA dehydrogenase: CCZ27_16700; acyl-CoA dehydrogenase: CCZ27_08845, CCZ27_08880; long-chain-acyl-CoA dehydrogenase: CCZ27_08835.
Step 22: trans-Hex-2-enoyl-CoA <=> (S)-Hydroxyhexanoyl-CoA. (S)-Hydroxyhexanoyl-CoA <=> trans-Hex-2-enoyl-CoA + H2O (R04749, EC 4.2.1.17). Catalysed by enoyl-CoA hydratase: CCZ27_00695.
Step 23: (S)-Hydroxyhexanoyl-CoA <=> 3-Oxohexanoyl-CoA. (S)-Hydroxyhexanoyl-CoA + NAD+ <=> 3-Oxohexanoyl-CoA + NADH + H+ (R04748, EC 1.1.1.35). Catalysed by 3-hydroxyacyl-CoA dehydrogenase: CCZ27_15685, CCZ27_16220.
Step 24: 3-Oxohexanoyl-CoA <=> Butanoyl-CoA + Acetyl-CoA. Acetyl-CoA + Butanoyl-CoA <=> CoA + 3-Oxohexanoyl-CoA (R01177, EC 2.3.1.16, 2.3.1.9). Catalysed by acetyl-CoA C-acetyltransferase: CCZ27_11085, CCZ27_15620, CCZ27_16615, CCZ27_16705, CCZ27_17830; acetyl-CoA acyltransferase: CCZ27_16215.
Step 25: Butanoyl-CoA <=> Crotonoyl-CoA. Butanoyl-CoA + FAD <=> FADH2 + Crotonoyl-CoA (R01175, EC 1.3.8.1, 1.3.8.7). Catalysed by butyryl-CoA dehydrogenase: CCZ27_16700; acyl-CoA dehydrogenase: CCZ27_08845, CCZ27_08880.
Step 26: Crotonoyl-CoA <=> (S)-3-Hydroxybutanoyl-CoA. (S)-3-Hydroxybutanoyl-CoA <=> Crotonoyl-CoA + H2O (R03026, EC 4.2.1.17). Catalysed by enoyl-CoA hydratase: CCZ27_00695.
Step 27: (S)-3-Hydroxybutanoyl-CoA <=> Acetoacetyl-CoA. (S)-3-Hydroxybutanoyl-CoA + NAD+ <=> Acetoacetyl-CoA + NADH + H+ (R01975, EC 1.1.1.35). Catalysed by 3-hydroxyacyl-CoA dehydrogenase: CCZ27_15685, CCZ27_16220.
Step 28: Acetoacetyl-CoA <=> Acetyl-CoA. 2 Acetyl-CoA <=> CoA + Acetoacetyl-CoA (R00238, EC 2.3.1.16, 2.3.1.9). Catalysed by acetyl-CoA C-acetyltransferase: CCZ27_11085, CCZ27_15620, CCZ27_16615, CCZ27_16705, CCZ27_17830; acetyl-CoA acyltransferase: CCZ27_16215.

Reaction sequence 3 (genes listed for only part of it):
Step 1: Acetyl-CoA => Malonyl-CoA. ATP + Acetyl-CoA + HCO3- <=> ADP + Orthophosphate + Malonyl-CoA (R00742, EC 6.4.1.2). Catalysed by acetyl-CoA carboxylase, biotin carboxylase subunit: accC (CCZ27_01875); acetyl-CoA carboxylase carboxyl transferase subunit alpha: CCZ27_02165; acetyl-CoA carboxylase carboxyl transferase subunit beta: CCZ27_04435; acetyl-CoA carboxylase biotin carboxyl carrier protein: accB (CCZ27_01880).
Step 2: Malonyl-CoA => Malonyl-[acyl-carrier protein]. Malonyl-CoA + Acyl-carrier protein <=> CoA + Malonyl-[acyl-carrier protein] (R01626, EC 2.3.1.39). Catalysed by [acyl-carrier-protein] S-malonyltransferase: fabD (CCZ27_07210).
Step 3: From the substrate of step 1: Acetyl-CoA => Acetyl-[acyl-carrier protein]. Reaction R01624. No gene is listed for this step.
Step 4: Acetyl-[acyl-carrier protein] + Malonyl-[acyl-carrier protein] => Acetoacetyl-[acp]. Reaction R04355 (fabF), as in step 1 of reaction sequence 1.
- Alternative to steps 3-4: Acetyl-CoA + Malonyl-[acyl-carrier protein] => Acetoacetyl-[acp]. Acetyl-CoA + Malonyl-[acyl-carrier protein] <=> Acetoacetyl-[acp] + CoA + CO2 (R10707, EC 2.3.1.180). Catalysed by 3-oxoacyl-[acyl-carrier-protein] synthase III: CCZ27_07205.

Further reactions:
- Hexadecanoic acid => Palmitoyl-CoA. ATP + Hexadecanoic acid + CoA <=> AMP + Palmitoyl-CoA + Diphosphate (R01280, EC 6.2.1.3). Catalysed by long-chain-fatty-acid---CoA ligase: CCZ27_03355, CCZ27_04350, CCZ27_14710, CCZ27_16610.
- Hexadecanoyl-[acp] => 3-Oxostearoyl-[acp]. Hexadecanoyl-[acp] + Malonyl-[acyl-carrier protein] <=> 3-Oxostearoyl-[acp] + Acyl-carrier protein + CO2 (R07762, EC 2.3.1.179). Catalysed by 3-oxoacyl-[acyl-carrier-protein] synthase II: fabF.
- 3-Oxostearoyl-[acp] => (3R)-3-Hydroxyoctadecanoyl-[acyl-carrier protein]. 3-Oxostearoyl-[acp] + NADPH + H+ <=> (3R)-3-Hydroxyoctadecanoyl-[acyl-carrier protein] + NADP+ (R07763, EC 1.1.1.100). Catalysed by 3-oxoacyl-[acyl-carrier protein] reductase: fabG, CCZ27_08885, CCZ27_20575.
- (3R)-3-Hydroxyoctadecanoyl-[acyl-carrier protein] => (2E)-Octadecenoyl-[acp]. (3R)-3-Hydroxyoctadecanoyl-[acyl-carrier protein] <=> (2E)-Octadecenoyl-[acp] + H2O (R07764, EC 2.3.1.-, 4.2.1.-). Catalysed by 3-hydroxyacyl-[acyl-carrier-protein] dehydratase: fabZ.
- (2E)-Octadecenoyl-[acp] => Octadecanoyl-[acyl-carrier protein]. (2E)-Octadecenoyl-[acp] + NADH + H+ <=> Octadecanoyl-[acyl-carrier protein] + NAD+ (R07765, EC 1.3.1.9). Catalysed by enoyl-[acyl-carrier protein] reductase I: CCZ27_06045, CCZ27_11005.
- Links Stearoyl-CoA and Oleoyl-CoA. Stearoyl-CoA + 2 Ferrocytochrome b5 + Oxygen + 2 H+ <=> Oleoyl-CoA + 2 Ferricytochrome b5 + 2 H2O (R02222, EC 1.14.19.1). Catalysed by stearoyl-CoA desaturase (Delta-9 desaturase): CCZ27_04030.

The pathway described above: Fatty acid metabolism - Thauera sinica
KEGG pathway thk01212
Class: Pathway map

Modules complete in this genome:
- beta-Oxidation, acyl-CoA synthesis (M00086)
- Fatty acid biosynthesis, initiation (M00082)
- Fatty acid biosynthesis, elongation (M00083)
- beta-Oxidation (M00087)
